One subsystem of Generated by homology with MetaCyc database (JunGeng/Microbiota-D3), a genome-scale metabolic model of Bifidobacterium adolescentis ATCC 15703: 11 reactions and 10 genes.

reaction | equation | compartment | EC | gene rule | PMID
alcohol dehydrogenase;ethanol dehydrogenase;NAD-dependent alcohol dehydrogenase;ethanol:NAD+ oxidoreductase | ethanol + NAD+ ⇌ acetaldehyde + NADH + H+ | system | 1.1.1.1 | adhE [WP_011742823.1] | -
acetaldehyde dehydrogenase (acylating);acetaldehyde dehydrogenase (acetylating);acylating aldehyde dehydrogenase | acetaldehyde + CoA + NAD+ ⇌ acetyl-CoA + NADH + H+ | system | 1.2.1.10 | adhE [WP_011742823.1] | -
citrate synthase | acetyl-CoA + oxaloacetate + H2O → citrate + CoA + H+ | system | 2.3.3.16, 2.3.3.1 | BAD_RS02445 [WP_011742919.1] | -
citrate hydro-lyase;citrate dehydratase;citrate hydro-lyase (cis-aconitate-forming);aconitase;aconitate hydratase;Cytoplasmic aconitate hydratase | citrate ⇌ cis-aconitate + H2O | system | - | acnA [WP_011743408.1] | -
D-threo-isocitrate hydro-lyase (cis-aconitate-forming);aconitate hydratase;aconitase | cis-aconitate + H2O ⇌ D-threo-isocitrate | system | - | acnA [WP_011743408.1] | -
isocitrate dehydrogenase;NADP-dependent isocitrate dehydrogenase;NADP+-dependent isocitrate dehydrogenase | NADP+ + D-threo-isocitrate ⇌ 2-oxoglutarate + CO2 + NADPH | system | 1.1.1.42 | BAD_RS04140 [WP_003809335.1] | -
phosphate acetyltransferase;phosphotransacetylase | acetyl-CoA + phosphate ⇌ acetyl phosphate + CoA | system | 2.3.1.8 | pta [WP_011743106.1] | -
acetate kinase | acetate + ATP ⇌ acetyl phosphate + ADP | system | 2.7.2.1 | purT [WP_011742973.1] or BAD_RS03675 [WP_011743107.1] | -
pyruvate kinase | ADP + phosphoenolpyruvate + H+ → ATP + pyruvate | system | 2.7.1.40 | pyk [WP_021913704.1] | -
D-lactate dehydrogenase | NADH + H+ + pyruvate → (R)-lactate + NAD+ | system | 1.1.1.28 | BAD_RS05165 [WP_011743331.1] | -
phosphoenolpyruvate carboxylase | hydrogencarbonate + phosphoenolpyruvate → oxaloacetate + phosphate | system | 4.1.1.31 | BAD_RS00130 [WP_011742577.1] | -

Subsystem: mixed acid fermentation